Valine, leucine and isoleucine biosynthesis in Bacteroides caccae
Subsystem of Bacteroides_caccae (ChildrenGutMicrobialGEMs), a genome-scale metabolic model of Bacteroides caccae. It holds 9 reactions.

1. 3-Carboxy-3-hydroxy-4-methylpentanoate 3-methyl-2-oxobutanoate-lyase, EC 2.3.3.13
   H2O + 3-Methyl-2-oxobutanoate + Acetyl-CoA => H+ + CoA + 2-Isopropylmalate  (cytosol)
   KEGG R01213

2. 2-Isopropylmalate hydro-lyase, EC 4.2.1.33
   2-Isopropylmalate <=> H2O + 2-Isopropylmaleate  (cytosol)
   KEGG R03968

3. 3-Isopropylmalate hydro-lyase, EC 4.2.1.33
   3-Isopropylmalate <=> H2O + 2-Isopropylmaleate  (cytosol)
   KEGG R04001

4. 2 3 Dihydroxy 3 methylpentanoate hydro lyase, EC 4.2.1.9
   2,3-Dihydroxy-3-methylvalerate => H2O + 3MOP  (cytosol)
   KEGG R05070

5. 3-Isopropylmalate:NAD+ oxidoreductase, EC 1.1.1.85
   NAD + 3-Isopropylmalate <=> H+ + NADH + 2-isopropyl-3-oxosuccinate  (cytosol)
   KEGG R04426

6. 2-Oxo-4-methyl-3-carboxypentanoate decarboxylation
   H+ + 2-isopropyl-3-oxosuccinate => CO2 + 4MOP  (cytosol)
   Genes: unknown gene
   KEGG R01652

7. 2 3 Dihydroxy 3 methylpentanoate NADP oxidoreductase, EC 1.1.1.86
   NADP + 2,3-Dihydroxy-3-methylvalerate <=> H+ + NADPH + (R)-3-Hydroxy-3-methyl-2-oxopentanoate  (cytosol)
   KEGG R05068

8. (S)-2-Aceto-2-hydroxybutanoate:NADP+ oxidoreductase (isomerizing), EC 1.1.1.86
   2-Aceto-2-hydroxybutanoate <=> (R)-3-Hydroxy-3-methyl-2-oxopentanoate  (cytosol)
   KEGG R05069

9. 2 3 Dihydroxy 3 methylbutanoate NADP oxidoreductase, EC 1.1.1.86
   NADP + 2,3-Dihydroxy-isovalerate <=> H+ + NADPH + 2-Oxo-3-hydroxyisovalerate  (cytosol)
   KEGG R04440